One subsystem of AGORA2 Staphylococcus aureus M1394, a genome-scale metabolic model of Staphylococcus aureus M1394, version 2.01: 8 reactions and 5 genes.

1. 1-deoxy-D-xylulose 5-phosphate synthase, EC 4.1.3.37
   Glyceraldehyde 3-phosphate + proton + Pyruvate -> Carbon dioxide + 1-deoxy-D-xylulose 5-phosphate  (cytosol)

2. geranylgeranyltranstransferase, EC 2.5.1.81
   2-trans,6-trans,10-trans-geranylgeranyl diphosphate(3-) + Isopentenyl diphosphate -> all-trans-Pentaprenyl diphosphate + Diphosphate  (cytosol)
   Genes: U93_RS15220 or U93_RS15230

3. trans-pentaprenyltranstransferase, EC 2.5.1.90
   Isopentenyl diphosphate + all-trans-Pentaprenyl diphosphate -> all-trans-Hexaprenyl diphosphate + Diphosphate  (cytosol)
   Genes: U93_RS15220 or U93_RS15230

4. trans-hexaprenyltranstransferase, EC 2.5.1.30
   all-trans-Hexaprenyl diphosphate + Isopentenyl diphosphate -> all-trans-Heptaprenyl diphosphate + Diphosphate  (cytosol)
   Genes: U93_RS15230 and U93_RS15220

5. all-trans-Heptaprenyltransferase, EC 2.5.1.90
   all-trans-Heptaprenyl diphosphate + Isopentenyl diphosphate -> all-trans-Octaprenyl diphosphate + Diphosphate  (cytosol)

6. 2-C-methyl-D-erythritol 4-phosphate cytidylyltransferase, EC 2.7.7.60
   2-C-methyl-D-erythritol 4-phosphate + CTP + proton -> 4-(cytidine 5-diphospho)-2-C-methyl-D-erythritol + Diphosphate  (cytosol)
   Genes: U93_RS09390 or U93_RS09410

7. 4-(cytidine 5-diphospho)-2-C-methyl-D-erythritol kinase, EC 2.7.1.148
   4-(cytidine 5-diphospho)-2-C-methyl-D-erythritol + ATP -> 2-phospho-4-(cytidine 5-diphospho)-2-C-methyl-D-erythritol + ADP + proton  (cytosol)
   Genes: U93_RS10485

8. prenyl transferase, EC 2.5.1.30
   Farnesyl diphosphate + 4 Isopentenyl diphosphate -> all-trans-Heptaprenyl diphosphate + 4 Diphosphate  (cytosol)

Genes: U93_RS10485, U93_RS15220, U93_RS15230, U93_RS09390, U93_RS09410

Subsystem: Terpenoid backbone biosynthesis